One subsystem of SRR9274925.asm1 (Gibbons-Lab/2021_microbiome_course_data), a genome-scale metabolic model of an organism or community that the file does not name: 4 reactions and 1 gene.
The model file names no subsystems; reactions are grouped by the subsystem or pathway that their identifiers have in BiGG, VMH, KEGG or MetaCyc, so a group may be only a fragment of its pathway.

1. 3-oxoadipate enol-lactone hydrolase, EC 3.1.1.24
   5-Oxo-4,5-dihydrofuran-2-acetate + H2O → 3-Oxoadipate + H+  (cytosol)

2. 3-oxoadipate CoA-transferase, EC 2.8.3.6
   3-Oxoadipate + Succinyl-CoA → 3-Oxoadipyl-CoA + Succinate  (cytosol)

3. Protocatechuate 3 4 dioxygenase, EC 1.13.11.3
   3,4-Dihydroxybenzoate + O2 → Cis,cis-Butadiene-1,2,4-tricarboxylate + 2 H+  (cytosol)

4. 3 carboxy cis cis muconate cycloisomerase, EC 5.5.1.2
   Cis,cis-Butadiene-1,2,4-tricarboxylate + H+ → 4-Carboxymuconolactone  (cytosol)
   Genes: k141_5_16

Subsystem: Aromatic Compounds Degradation, B Ketoadipate pathway